Citrate cycle (TCA cycle) in Streptococcus dysgalactiae subsp. equisimilis (strain ATCC 12394 / D166B)
Subsystem of Path2Models BMID000000142595, a genome-scale metabolic model of Streptococcus dysgalactiae subsp. equisimilis (strain ATCC 12394 / D166B). It holds 15 reactions and 15 genes.
The model assigns no subsystems; reactions are grouped by the KEGG pathway of their KEGG reaction, so a group may be only a fragment of its pathway. Arrows are two-way because the pipeline did not curate directions.

1. pyruvate:thiamin diphosphate acetaldehydetransferase (decarboxylating), EC 1.2.4.1, 2.2.1.6, 4.1.1.1
   H(+) + H(+) + pyruvate + Thiamine diphosphate <=> CO(2) + 2-Hydroxyethyl-ThPP  (intracellular)
   Genes: SDE12394_06535 or SDE12394_06540 or SDE12394_06520 or SDE12394_06530

2. R03270, EC 1.2.4.1
   H(+) + [Dihydrolipoyllysine-residue acetyltransferase] S-acetyldihydrolipoyllysine + Thiamine diphosphate <=> 2-Hydroxyethyl-ThPP + Enzyme N6-(lipoyl)lysine  (intracellular)
   Genes: SDE12394_06535 or SDE12394_06540 or SDE12394_06520 or SDE12394_06530

3. enzyme N6-(dihydrolipoyl)lysine:NAD+ oxidoreductase, EC 1.8.1.4
   H(+) + NADH(2-) + Enzyme N6-(lipoyl)lysine <=> dihydrolipoylprotein + NAD(+)  (intracellular)
   Genes: SDE12394_06520 or SDE12394_06530 or SDE12394_06535 or SDE12394_06540

4. acetyl-CoA:enzyme N6-(dihydrolipoyl)lysine S-acetyltransferase, EC 2.3.1.12
   dihydrolipoylprotein + acetyl-CoA(4-) <=> CoA + [Dihydrolipoyllysine-residue acetyltransferase] S-acetyldihydrolipoyllysine  (intracellular)
   Genes: SDE12394_06530 or SDE12394_06520 or SDE12394_06535 or SDE12394_06540

5. succinyl-CoA:enzyme N6-(dihydrolipoyl)lysine S-succinyltransferase, EC 2.3.1.61
   dihydrolipoylprotein + succinyl-CoA(5-) <=> CoA + [Dihydrolipoyllysine-residue succinyltransferase] S-succinyldihydrolipoyllysine  (intracellular)
   Genes: SDE12394_06520

6. R03316, EC 1.2.4.2
   [Dihydrolipoyllysine-residue succinyltransferase] S-succinyldihydrolipoyllysine + Thiamine diphosphate <=> 3-Carboxy-1-hydroxypropyl-ThPP + Enzyme N6-(lipoyl)lysine  (intracellular)
   Genes: SDE12394_06520

7. R00621, EC 1.2.4.2
   2 H(+) + 2-oxoglutarate + Thiamine diphosphate <=> CO(2) + 3-Carboxy-1-hydroxypropyl-ThPP  (intracellular)
   Genes: SDE12394_06520

8. pyruvate:ferredoxin 2-oxidoreductase (CoA-acetylating), EC 1.2.7.-, 1.2.7.1
   H(+) + CO(2) + reduced ferredoxin + acetyl-CoA(4-) <=> CoA + oxidized ferredoxin + pyruvate  (intracellular)
   Genes: SDE12394_00710 or SDE12394_06520 or SDE12394_06530 or SDE12394_06535 or SDE12394_06540 or SDE12394_09405 or SDE12394_10005 or SDE12394_09935

9. 2-oxoglutarate:ferredoxin oxidoreductase (decarboxylating), EC 1.2.7.3
   2 H(+) + CO(2) + 2 reduced ferredoxin + succinyl-CoA(5-) <=> CoA + 2 oxidized ferredoxin + 2-oxoglutarate  (intracellular)
   Genes: SDE12394_06520

10. Pyruvate:carbon-dioxide ligase (ADP-forming), EC 6.4.1.1
   pyruvate + ATP + bicarbonate <=> H(+) + oxaloacetate + ADP + phosphate  (intracellular)
   Genes: SDE12394_05490 or SDE12394_05525 or SDE12394_05575

11. ATP:oxaloacetate carboxy-lyase (transphosphorylating;phosphoenolpyruvate-forming), EC 4.1.1.49
   CO(2) + ADP + phosphoenolpyruvate <=> ATP + oxaloacetate  (intracellular)
   Genes: SDE12394_03325

12. GTP:oxaloacetate carboxy-lyase (adding GTP;phosphoenolpyruvate-forming), EC 4.1.1.32
   H(+) + oxaloacetate + GTP <=> CO(2) + GDP(2-) + phosphoenolpyruvate  (intracellular)
   Genes: SDE12394_03325

13. ITP:oxaloacetate carboxy-lyase (adding ITP; phosphoenolpyruvate-forming), EC 4.1.1.32, 4.1.1.49
   H(+) + CO(2) + phosphoenolpyruvate + IDP <=> ITP(3-) + oxaloacetate  (intracellular)
   Genes: SDE12394_03325

14. acetyl-CoA:oxaloacetate C-acetyltransferase (thioester-hydrolysing), EC 2.3.3.1, 2.3.3.3, 4.1.3.7
   H2O + acetyl-CoA(4-) + oxaloacetate <=> H(+) + CoA + citrate  (intracellular)
   Genes: SDE12394_05505 or SDE12394_05510 or SDE12394_05515

15. acetyl-CoA:oxaloacetate C-acetyltransferase [(pro-S)-carboxymethyl-forming, ADP-phosphorylating], EC 2.3.3.8, 4.1.3.6
   CoA + citrate + ATP <=> acetyl-CoA(4-) + oxaloacetate + ADP + phosphate  (intracellular)
   Genes: SDE12394_05505 or SDE12394_05510 or SDE12394_05515

Genes: SDE12394_06535, SDE12394_06540, SDE12394_06520, SDE12394_06530, SDE12394_00710, SDE12394_09405, SDE12394_10005, SDE12394_09935, SDE12394_03325, SDE12394_05490, SDE12394_05525, SDE12394_05575, SDE12394_05505, SDE12394_05510, SDE12394_05515